# Folate biosynthesis - Brucella suis bv. 2 Bs364CITA
KEGG pathway bsuc00790
Organism: Brucella suis bv. 2 Bs364CITA (Prokaryotes > Bacteria > Alphaproteobacteria > Brucella)
The steps and any description are KEGG's general ones. This genome's genes are matched to them by orthology.
Class: Metabolism > Metabolism of cofactors and vitamins

[Tetrahydrofolate biosynthesis, GTP => THF (module M00126, complete in this genome)]
1) GTP => Formamidopyrimidine nucleoside triphosphate. GTP + H2O <=> Formamidopyrimidine nucleoside triphosphate (R00428, EC 3.5.4.16). Catalysed by GTP cyclohydrolase IA: folE (BSSP2_I1095).
2) Formamidopyrimidine nucleoside triphosphate => 2,5-Diaminopyrimidine nucleoside triphosphate. Formamidopyrimidine nucleoside triphosphate + H2O <=> 2,5-Diaminopyrimidine nucleoside triphosphate + Formate (R05046, EC 3.5.4.16). Catalysed by GTP cyclohydrolase IA: folE.
3) 2,5-Diaminopyrimidine nucleoside triphosphate <=> 2,5-Diamino-6-(5'-triphosphoryl-3',4'-trihydroxy-2'-oxopentyl)-amino-4-oxopyrimidine (R05048, EC 3.5.4.16). Catalysed by GTP cyclohydrolase IA: folE.
4) 2,5-Diamino-6-(5'-triphosphoryl-3',4'-trihydroxy-2'-oxopentyl)-amino-4-oxopyrimidine => 7,8-Dihydroneopterin 3'-triphosphate. 7,8-Dihydroneopterin 3'-triphosphate + H2O <=> 2,5-Diamino-6-(5'-triphosphoryl-3',4'-trihydroxy-2'-oxopentyl)-amino-4-oxopyrimidine (R04639, EC 3.5.4.16). Catalysed by GTP cyclohydrolase IA: folE.
5) 7,8-Dihydroneopterin 3'-triphosphate => Dihydroneopterin phosphate. Reaction R04638. No gene is listed for this step.
6) Dihydroneopterin phosphate => 7,8-Dihydroneopterin. Reaction R04621. No gene is listed for this step.
- Alternative to steps 5-6: 7,8-Dihydroneopterin 3'-triphosphate => 7,8-Dihydroneopterin. 7,8-Dihydroneopterin 3'-triphosphate + 3 H2O <=> 7,8-Dihydroneopterin + 3 Orthophosphate (R04620, EC 3.1.3.1). Catalysed by alkaline phosphatase: BSSP2_I1220.
7) 7,8-Dihydroneopterin => 6-(Hydroxymethyl)-7,8-dihydropterin. 7,8-Dihydroneopterin <=> Glycolaldehyde + 6-(Hydroxymethyl)-7,8-dihydropterin (R03504, EC 4.1.2.25). Catalysed by 7,8-dihydroneopterin aldolase/epimerase/oxygenase: folB (BSSP2_I1046).
8) 6-(Hydroxymethyl)-7,8-dihydropterin => 6-Hydroxymethyl-7,8-dihydropterin diphosphate. ATP + 6-(Hydroxymethyl)-7,8-dihydropterin <=> AMP + 6-Hydroxymethyl-7,8-dihydropterin diphosphate (R03503, EC 2.7.6.3). Catalysed by 2-amino-4-hydroxy-6-hydroxymethyldihydropteridine diphosphokinase: BSSP2_I1047.
9) From the product of step 7: 6-(Hydroxymethyl)-7,8-dihydropterin => Dihydropteroate. 6-(Hydroxymethyl)-7,8-dihydropterin + 4-Aminobenzoate <=> Dihydropteroate + H2O (R03066, EC 2.5.1.15). Catalysed by dihydropteroate synthase: BSSP2_I1045.
10) From the product of step 8: 6-Hydroxymethyl-7,8-dihydropterin diphosphate => Dihydropteroate. 6-Hydroxymethyl-7,8-dihydropterin diphosphate + 4-Aminobenzoate <=> Diphosphate + Dihydropteroate (R03067, EC 2.5.1.15). Catalysed by dihydropteroate synthase: BSSP2_I1045.
11) Dihydropteroate => Dihydrofolate. ATP + Dihydropteroate + L-Glutamate <=> ADP + Orthophosphate + Dihydrofolate (R02237, EC 6.3.2.12, 6.3.2.17). Catalysed by dihydrofolate synthase / folylpolyglutamate synthase: BSSP2_I1909.
12) Dihydrofolate <=> Tetrahydrofolate. Tetrahydrofolate + NAD+ <=> Dihydrofolate + NADH + H+ (R00936, EC 1.5.1.3). Catalysed by dihydrofolate reductase: BSSP2_I1418. Alternatively: Tetrahydrofolate + NADP+ <=> Dihydrofolate + NADPH + H+ (R00939, EC 1.5.1.3). Catalysed by dihydrofolate reductase: BSSP2_I1418.

[PreQ1 biosynthesis, GTP => 7-Aminomethyl-7-deazaguanine (module M00988, complete in this genome)]
1) GTP => Formamidopyrimidine nucleoside triphosphate. Reaction R00428 (folE), as in step 1 of module M00126.
2) Formamidopyrimidine nucleoside triphosphate => 2,5-Diaminopyrimidine nucleoside triphosphate. Reaction R05046 (folE), as in step 2 of module M00126.
3) 2,5-Diaminopyrimidine nucleoside triphosphate => 2,5-Diamino-6-(5'-triphosphoryl-3',4'-trihydroxy-2'-oxopentyl)-amino-4-oxopyrimidine. Reaction R05048 (folE), as in step 3 of module M00126.
4) 2,5-Diamino-6-(5'-triphosphoryl-3',4'-trihydroxy-2'-oxopentyl)-amino-4-oxopyrimidine => 7,8-Dihydroneopterin 3'-triphosphate. Reaction R04639 (folE), as in step 4 of module M00126.
5) 7,8-Dihydroneopterin 3'-triphosphate => 6-Carboxy-5,6,7,8-tetrahydropterin. 7,8-Dihydroneopterin 3'-triphosphate + H2O <=> 6-Carboxy-5,6,7,8-tetrahydropterin + Acetaldehyde + Triphosphate (R09959, EC 4.1.2.50). Catalysed by 6-pyruvoyltetrahydropterin/6-carboxytetrahydropterin synthase: BSSP2_I1779.
6) 6-Carboxy-5,6,7,8-tetrahydropterin => 7-Carboxy-7-carbaguanine. 6-Carboxy-5,6,7,8-tetrahydropterin <=> 7-Carboxy-7-carbaguanine + Ammonia (R10002, EC 4.3.99.3). Catalysed by 7-carboxy-7-deazaguanine synthase: BSSP2_I1780.
7) 7-Carboxy-7-carbaguanine => 7-Cyano-7-carbaguanine. 2 ATP + Ammonia + 7-Carboxy-7-carbaguanine <=> 2 AMP + 2 Diphosphate + 7-Cyano-7-carbaguanine (R09978, EC 6.3.4.20). Catalysed by 7-cyano-7-deazaguanine synthase: BSSP2_I1778.
8) 7-Cyano-7-carbaguanine => 7-Aminomethyl-7-carbaguanine. 7-Aminomethyl-7-carbaguanine + 2 NADP+ <=> 7-Cyano-7-carbaguanine + 2 NADPH + 2 H+ (R07605, EC 1.7.1.13). Catalysed by 7-cyano-7-deazaguanine reductase: queF (BSSP2_I1202).

[Molybdenum cofactor biosynthesis, GTP => molybdenum cofactor (module M00880, complete in this genome)]
1) GTP => (8S)-3',8-Cyclo-7,8-dihydroguanosine 5'-triphosphate. GTP + S-Adenosyl-L-methionine + Reduced acceptor <=> (8S)-3',8-Cyclo-7,8-dihydroguanosine 5'-triphosphate + 5'-Deoxyadenosine + L-Methionine + Acceptor (R09394, EC 4.1.99.22). Catalysed by GTP 3',8-cyclase: moaA (BSSP2_I0972).
2) (8S)-3',8-Cyclo-7,8-dihydroguanosine 5'-triphosphate => Precursor Z. (8S)-3',8-Cyclo-7,8-dihydroguanosine 5'-triphosphate + H2O <=> Precursor Z + Diphosphate (R11372, EC 4.6.1.17). Catalysed by cyclic pyranopterin monophosphate synthase: moaC (BSSP2_I1161).
3) Precursor Z => Molybdopterin. Precursor Z + 2 Thiocarboxy-[sulfur-carrier protein] <=> Molybdopterin + 2 Sulfur-carrier protein (R09395, EC 2.8.1.12). Catalysed by molybdopterin synthase catalytic subunit: BSSP2_I0704.
4) Molybdopterin => Adenylated molybdopterin. ATP + Molybdopterin <=> Diphosphate + Adenylated molybdopterin (R09726, EC 2.7.7.75). Catalysed by molybdopterin adenylyltransferase: BSSP2_II0459.
5) Adenylated molybdopterin => Molybdoenzyme molybdenum cofactor. Adenylated molybdopterin + Molybdate <=> Molybdoenzyme molybdenum cofactor + AMP + H2O (R09735, EC 2.10.1.1). Catalysed by molybdopterin molybdotransferase: BSSP2_I1162.

[Further reactions]
- GTP => 2,5-Diamino-6-(5-phospho-D-ribosylamino)pyrimidin-4(3H)-one. GTP + 4 H2O <=> Formate + 2,5-Diamino-6-(5-phospho-D-ribosylamino)pyrimidin-4(3H)-one + 2 Orthophosphate (R00425, EC 3.5.4.25). Catalysed by 3,4-dihydroxy 2-butanone 4-phosphate synthase / GTP cyclohydrolase II: ribB (BSSP2_I0444).
- 7,8-Dihydroneopterin 3'-triphosphate => 6-Pyruvoyltetrahydropterin. 7,8-Dihydroneopterin 3'-triphosphate <=> 6-Pyruvoyltetrahydropterin + Triphosphate (R04286, EC 4.2.3.12). Catalysed by 6-pyruvoyltetrahydropterin/6-carboxytetrahydropterin synthase: BSSP2_I1779.
- 7,8-Dihydroneopterin => 7,8-Dihydroxanthopterin. 7,8-Dihydroneopterin + Oxygen <=> 7,8-Dihydroxanthopterin + Formate + Glycolaldehyde (R11037, EC 1.13.11.81). Catalysed by 7,8-dihydroneopterin aldolase/epimerase/oxygenase: folB.
- 7,8-Dihydroneopterin <=> 7,8-Dihydromonapterin (R11073, EC 5.1.99.8). Catalysed by 7,8-dihydroneopterin aldolase/epimerase/oxygenase: folB.
- Dihydrofolate <=> Folate. Dihydrofolate + NAD+ <=> Folate + NADH + H+ (R02235, EC 1.5.1.3). Catalysed by dihydrofolate reductase: BSSP2_I1418.
- Folate => Tetrahydrofolate. Tetrahydrofolate + 2 NAD+ <=> Folate + 2 NADH + 2 H+ (R00937, EC 1.5.1.3). Catalysed by dihydrofolate reductase: BSSP2_I1418.
- Tetrahydrofolate <=> THF-L-glutamate. ATP + Tetrahydrofolate + L-Glutamate <=> ADP + Orthophosphate + THF-L-glutamate (R00942, EC 6.3.2.17). Catalysed by dihydrofolate synthase / folylpolyglutamate synthase: BSSP2_I1909.
- Folate => Tetrahydrofolate. Tetrahydrofolate + 2 NADP+ <=> Folate + 2 NADPH + 2 H+ (R00940, EC 1.5.1.3). Catalysed by dihydrofolate reductase: BSSP2_I1418.
- Dihydrofolate <=> Folate. Dihydrofolate + NADP+ <=> Folate + NADPH + H+ (R02236, EC 1.5.1.3). Catalysed by dihydrofolate reductase: BSSP2_I1418.
- 4a-Hydroxytetrahydrobiopterin => Dihydrobiopterin. 4a-Hydroxytetrahydrobiopterin <=> Dihydrobiopterin + H2O (R04734, EC 4.2.1.96). Catalysed by 4a-hydroxytetrahydrobiopterin dehydratase: BSSP2_I0076.
- 7,8-Dihydrobiopterin => Tetrahydrobiopterin. Tetrahydrobiopterin + NADP+ <=> 7,8-Dihydrobiopterin + NADPH + H+ (R11765, EC 1.5.1.3). Catalysed by dihydrofolate reductase: BSSP2_I1418.
- Molybdoenzyme molybdenum cofactor => Guanylyl molybdenum cofactor. Molybdoenzyme molybdenum cofactor + GTP <=> Guanylyl molybdenum cofactor + Diphosphate (R11581, EC 2.7.7.77). Catalysed by molybdenum cofactor guanylyltransferase: mobA (BSSP2_I0971).
- Chorismate => 4-Amino-4-deoxychorismate. Chorismate + L-Glutamine <=> 4-Amino-4-deoxychorismate + L-Glutamate (R01716, EC 2.6.1.85). Catalysed by para-aminobenzoate synthetase component I: pabB (BSSP2_II0048).
- 4-Amino-4-deoxychorismate => 4-Aminobenzoate. 4-Amino-4-deoxychorismate <=> 4-Aminobenzoate + Pyruvate (R05553, EC 4.1.3.38). Catalysed by 4-amino-4-deoxychorismate lyase: BSSP2_II0047.
- THF-polyglutamate <=> THF-polyglutamate. ATP + THF-polyglutamate(n) + L-Glutamate <=> ADP + Orthophosphate + THF-polyglutamate(n+1) (R04241, EC 6.3.2.17). Catalysed by dihydrofolate synthase / folylpolyglutamate synthase: BSSP2_I1909.

[Compounds on the reference map, across all species]
GTP; Tetrahydrofolate; 5-Phospho-alpha-D-ribose 1-diphosphate; 4-Hydroxybenzoate; Chorismate; Glycolaldehyde; Dihydrobiopterin; Tetrahydrobiopterin; Dihydrofolate; Folate; 4-Aminobenzoate; Sepiapterin; Dihydropteroate; 5,6,7,8-Tetrahydromethanopterin; 6-(Hydroxymethyl)-7,8-dihydropterin; 2,5-Diamino-6-(5-phospho-D-ribosylamino)pyrimidin-4(3H)-one; Pyrimidodiazepine; 7,8-Dihydrobiopterin; THF-polyglutamate; 6-Pyruvoyltetrahydropterin; 6-Lactoyl-5,6,7,8-tetrahydropterin; 6-Hydroxymethyl-7,8-dihydropterin diphosphate; 7,8-Dihydroneopterin; 7,8-Dihydroneopterin 3'-triphosphate; Formamidopyrimidine nucleoside triphosphate; 2,5-Diaminopyrimidine nucleoside triphosphate; Molybdopterin; Dihydroneopterin phosphate; Neopterin; 7,8-Dihydromethanopterin; 2,5-Diamino-6-(5'-triphosphoryl-3',4'-trihydroxy-2'-oxopentyl)-amino-4-oxopyrimidine; Biopterin; THF-L-glutamate; 4-Amino-4-deoxychorismate; 4a-Hydroxytetrahydrobiopterin; 7-Cyano-7-carbaguanine; 7-Aminomethyl-7-carbaguanine; Molybdoenzyme molybdenum cofactor; Precursor Z; Tetrahydrosarcinapterin; Adenylated molybdopterin; Guanylyl molybdenum cofactor; 6-Carboxy-5,6,7,8-tetrahydropterin; 7-Carboxy-7-carbaguanine; L-threo-Tetrahydrobiopterin; 4-(beta-D-Ribofuranosyl)aniline 5'-phosphate; N-[(7,8-Dihydropterin-6-yl)methyl]-4-(beta-D-ribofuranosyl)aniline 5'-phosphate; 7,8-Dihydroneopterin 2'-phosphate; 7,8-Dihydroneopterin 2',3'-cyclic phosphate; 5,6,7,8-Tetrahydromonapterin; 7,8-Dihydromonapterin; 7,8-Dihydroxanthopterin; 7,8-Dihydromonapterin 3'-triphosphate; 4-(beta-D-Ribofuranosyl)phenol 5'-phosphate; (8S)-3',8-Cyclo-7,8-dihydroguanosine 5'-triphosphate; Cytidylyl molybdenum cofactor; Thio-molybdenum cofactor; 6-(1'-Hydroxy-2'-oxopropyl)-tetrahydropterin

[Modules complete in this genome]
- Tetrahydrofolate biosynthesis, GTP => THF (M00126)
- Molybdenum cofactor biosynthesis, GTP => molybdenum cofactor (M00880)
- PreQ1 biosynthesis, GTP => 7-Aminomethyl-7-deazaguanine (M00988)

[Related pathways]
- Purine metabolism; Benzoate degradation; Phenylalanine, tyrosine and tryptophan biosynthesis; One carbon pool by folate; Methane metabolism
